Diaphorobacter-nitroreducens (paromita98/RECONSTRUCTION-OF-GENOME-SCALE-METABOLIC-MODEL): tetrahydrofolate biosynthesis
Organism: Diaphorobacter nitroreducens
10 reactions and 1 gene.

1. 10-Formyltetrahydrofolate:L-glutamate ligase (ADP-forming) (rxn01210_c0), EC 6.3.2.12
   ATP + L-Glutamate + 10-Formyltetrahydrofolate → Phosphate + H+ + ADP + 10-Formyl-THF-L-glutamate  (cytosol)
   Genes: NZ_CP016278_1_557413_558681

2. 2-amino-4-hydroxy-6-hydroxymethyl-7,8-dihydropteridine:4-aminobenzoate 2-amino-4-hydroxydihydropteridine-6-methenyltransferase (rxn02200_c0), EC 2.5.1.15
   ABEE + 6-hydroxymethyl dihydropterin → H2O + Dihydropteroate  (cytosol)

3. 7,8-dihydropteroate:L-glutamate ligase (ADP-forming) (rxn01603_c0), EC 6.3.2.12
   ATP + L-Glutamate + Dihydropteroate → Phosphate + H+ + ADP + Dihydrofolate  (cytosol)
   Genes: NZ_CP016278_1_557413_558681

4. 5,6,7,8-Tetrahydrofolate:NAD+ oxidoreductase (rxn00684_c0), EC 1.5.1.3, 1.5.1.4
   NAD + Tetrahydrofolate ⇌ H+ + NADH + Dihydrofolate  (cytosol)

5. 5,6,7,8-Tetrahydrofolate:NADP+ oxidoreductase (rxn00686_c0), EC 1.5.1.3, 1.5.1.4
   NADP + Tetrahydrofolate ⇌ H+ + NADPH + Dihydrofolate  (cytosol)

6. Dihydrofolate:NAD+ oxidoreductase (rxn01601_c0), EC 1.5.1.3, 1.5.1.4
   NAD + Dihydrofolate ⇌ H+ + NADH + Folate  (cytosol)

7. Dihydrofolate:NADP+ oxidoreductase (rxn01602_c0), EC 1.5.1.3, 1.5.1.4
   H+ + NADPH + Folate → NADP + Dihydrofolate  (cytosol)

8. 5,6,7,8-tetrahydrofolate:NADP+ oxidoreductase (rxn12649_c0), EC 1.5.1.3, 1.5.1.4
   2 H+ + 2 NADPH + Folate → 2 NADP + Tetrahydrofolate  (cytosol)

9. 5,6,7,8-Tetrahydrofolate:NAD+ oxidoreductase (rxn14120_c0), EC 1.5.1.3, 1.5.1.4
   2 H+ + 2 NADH + Folate → 2 NAD + Tetrahydrofolate  (cytosol)

10. 2-amino-4-hydroxy-6-hydroxymethyl-7,8-dihydropteridine-diphosphate:4-aminobenzoate 2-amino-4-hydroxydihydropteridine-6-methenyltransferase (rxn02201_c0), EC 2.5.1.15
   ABEE + 2-Amino-4-hydroxy-6-hydroxymethyl-7-8-dihydropteridinediphosphate → PPi + H+ + Dihydropteroate  (cytosol)